One subsystem of bin_169 (David-Lee86/min-com-choc), a genome-scale metabolic model of an organism or community that the file does not name: 9 reactions and 17 genes.

- N-acetyl-L-ornithine + 2-oxoglutarate ⇌ L-glutamate + N-acetyl-L-glutamate 5-semialdehyde in the cytosol. N2-Acetyl-L-ornithine:2-oxoglutarate aminotransferase, encoded by (bin_169_contig48_52381_53097_-) or (bin_169_contig48_53399_53599_-) or (bin_169_contig59_148733_149959_+).
- L-glutamate + N-acetyl-L-ornithine → N-acetyl-L-glutamate + L-ornithine in the cytosol. glutamate N-acetyltransferase, encoded by bin_169_contig77_1904_3232_+.
- N-acetyl-L-glutamate + ATP → N-acetylglutamyl-phosphate + ADP in the cytosol. ATP:N-acetyl-L-glutamate 5-phosphotransferase, encoded by bin_169_contig6_107399_108172_+.
- H+ + N-acetylglutamyl-phosphate + NADPH → N-acetyl-L-glutamate 5-semialdehyde + NADP+ + phosphate in the cytosol. N-Acetyl-L-glutamate-5-semialdehyde:NADP+ 5-oxidoreductase, encoded by bin_169_contig6_106379_107383_+.
- L-ornithine + carbamoyl phosphate ⇌ H+ + L-citrulline + phosphate in the cytosol. Carbamoyl-phosphate:L-ornithine carbamoyltransferase, encoded by (bin_169_contig52_115293_115691_-) or (bin_169_contig52_115703_116032_-).
- L-aspartate + L-citrulline + ATP → H+ + L-arginino-succinate + diphosphate + AMP in the cytosol. L-Citrulline:L-aspartate ligase (AMP-forming), encoded by (bin_169_contig6_108262_108864_+) or (bin_169_contig6_108861_109472_+).
- L-arginino-succinate → L-arginine + fumarate in the cytosol. N-(L-Argininosuccinate) arginie-lyase, encoded by (bin_169_contig6_109478_109828_+) or (bin_169_contig6_110393_110851_+) or (bin_169_contig42_5475_6902_-) or (bin_169_contig6_109855_110430_+).
- L-glutamate + acetyl-CoA → H+ + N-acetyl-L-glutamate + CoA in the cytosol. Acetyl-CoA:L-glutamate N-acetyltransferase, encoded by (bin_169_contig6_109855_110430_+) or (bin_169_contig6_107399_108172_+) or (bin_169_contig77_1904_3232_+) or (bin_169_contig6_109478_109828_+) or (bin_169_contig6_110393_110851_+).
- 2 ATP + L-glutamine + hydrogencarbonate + H2O → L-glutamate + carbamoyl phosphate + 2 ADP + phosphate + 2 H+ in the cytosol. Carbon-dioxide:L-glutamine amido-ligase (ADP-forming,, encoded by (bin_169_contig20_52378_54366_-) or (bin_169_contig20_55615_56658_-) or (bin_169_contig20_54339_55601_-).

Subsystem: L-arginine biosynthesis II (acetyl cycle)